AGORA2 Enterococcus faecium E1861: Fatty acid synthesis
Organism: Enterococcus faecium E1861
101 reactions and 7 genes.

1. 2-methylpropionyl-ACPmalonyl-[acyl-carrier-protein] C-acyltransferase (decarboxylating), EC 2.3.1.41
   2-methylpropionyl-ACP,isobutyryl-ACP + H+ + Malonyl-[acyl-carrier protein] → 4-methyl-3-oxo-pentanoyl-ACP + acyl carrier protein + CO2  (cytosol)
   Genes: OK5_RS17285 and OK5_RS17305

2. 4-methyl-3-oxo-pentanoyl-ACPNADP+ oxidoreductase, EC 1.1.1.100
   4-methyl-3-oxo-pentanoyl-ACP + H+ + NADPH ⇌ 4-methyl-3-hydroxy-pentanoyl-ACP + NADP+  (cytosol)
   Genes: OK5_RS14035 or OK5_RS17300

3. 3-methylbutanoyl-ACPmalonyl-[acyl-carrier-protein] C-acyltransferase (decarboxylating), EC 2.3.1.41
   3-methylbutanoyl-ACP,isovaleryl-ACP + H+ + Malonyl-[acyl-carrier protein] → 5-methyl-3-oxo-hexanoyl-ACP + acyl carrier protein + CO2  (cytosol)
   Genes: OK5_RS17305 and OK5_RS17285

4. 5-methyl-3-oxo-hexanoyl-ACPNADP+ oxidoreductase, EC 1.1.1.100
   5-methyl-3-oxo-hexanoyl-ACP + H+ + NADPH ⇌ 5-methyl-3-hydroxy-hexanoyl-ACP + NADP+  (cytosol)
   Genes: OK5_RS14035 or OK5_RS17300

5. 5-methyl-3-hydroxy-hexanoyl-ACP hydro-lyase, EC 4.2.1.59
   5-methyl-3-hydroxy-hexanoyl-ACP → 5-methyl-trans-hex-2-enoyl-ACP + H2O  (cytosol)

6. 5-methyl-trans-hex-2-enoyl-ACPNAD+ oxidoreductase (A-specific), EC 1.3.1.9
   5-methyl-trans-hex-2-enoyl-ACP + H+ + NADH → 5-methyl-hexanoyl-ACP + NAD+  (cytosol)
   Genes: OK5_RS07630

7. 5-methyl-hexanoyl-ACPmalonyl-[acyl-carrier-protein] C-acyltransferase (decarboxylating), EC 2.3.1.41
   5-methyl-hexanoyl-ACP + H+ + Malonyl-[acyl-carrier protein] → 7-methyl-3-oxo-octanoyl-ACP + acyl carrier protein + CO2  (cytosol)
   Genes: OK5_RS17305 and OK5_RS17285

8. 7-methyl-3-oxo-octanoyl-ACPNADP+ oxidoreductase, EC 1.1.1.100
   7-methyl-3-oxo-octanoyl-ACP + H+ + NADPH ⇌ 7-methyl-3-hydroxy-octanoyl-ACP + NADP+  (cytosol)
   Genes: OK5_RS14035 or OK5_RS17300

9. 7-methyl-3-hydroxy-octanoyl-ACP hydro-lyase, EC 4.2.1.59
   7-methyl-3-hydroxy-octanoyl-ACP → 7-methyl-trans-oct-2-enoyl-ACP + H2O  (cytosol)

10. 7-methyl-trans-oct-2-enoyl-ACPNAD+ oxidoreductase (A-specific), EC 1.3.1.9
   7-methyl-trans-oct-2-enoyl-ACP + H+ + NADH → 7-methyl-octanoyl-ACP + NAD+  (cytosol)
   Genes: OK5_RS07630

11. 7-methyl-octanoyl-ACPmalonyl-[acyl-carrier-protein] C-acyltransferase (decarboxylating), EC 2.3.1.41
   7-methyl-octanoyl-ACP + H+ + Malonyl-[acyl-carrier protein] → 9-methyl-3-oxo-decanoyl-ACP + acyl carrier protein + CO2  (cytosol)
   Genes: OK5_RS17285 and OK5_RS17305

12. 9-methyl-3-oxo-decanoyl-ACPNADP+ oxidoreductase, EC 1.1.1.100
   9-methyl-3-oxo-decanoyl-ACP + H+ + NADPH ⇌ 9-methyl-3-hydroxy-decanoyl-ACP + NADP+  (cytosol)
   Genes: OK5_RS14035 or OK5_RS17300

13. 9-methyl-3-hydroxy-decanoyl-ACP hydro-lyase, EC 4.2.1.59
   9-methyl-3-hydroxy-decanoyl-ACP → 9-methyl-trans-dec-2-enoyl-ACP + H2O  (cytosol)

14. 9-methyl-trans-dec-2-enoyl-ACPNAD+ oxidoreductase (A-specific), EC 1.3.1.9
   9-methyl-trans-dec-2-enoyl-ACP + H+ + NADH → 9-methyl-decanoyl-ACP + NAD+  (cytosol)
   Genes: OK5_RS07630

15. 9-methyl-decanoyl-ACPmalonyl-[acyl-carrier-protein] C-acyltransferase (decarboxylating), EC 2.3.1.41
   9-methyl-decanoyl-ACP + H+ + Malonyl-[acyl-carrier protein] → 11-methyl-3-oxo-dodecanoyl-ACP + acyl carrier protein + CO2  (cytosol)
   Genes: OK5_RS17305 and OK5_RS17285

16. 11-methyl-3-oxo-dodecanoyl-ACPNADP+ oxidoreductase, EC 1.1.1.100
   11-methyl-3-oxo-dodecanoyl-ACP + H+ + NADPH ⇌ 11-methyl-3-hydroxy-dodecanoyl-ACP + NADP+  (cytosol)
   Genes: OK5_RS14035 or OK5_RS17300

17. 11-methyl-3-hydroxy-dodecanoyl-ACP hydro-lyase, EC 4.2.1.59
   11-methyl-3-hydroxy-dodecanoyl-ACP → 11-methyl-trans-dodec-2-enoyl-ACP + H2O  (cytosol)

18. 11-methyl-trans-dodec-2-enoyl-ACPNAD+ oxidoreductase (A-specific), EC 1.3.1.9
   11-methyl-trans-dodec-2-enoyl-ACP + H+ + NADH → 11-methyl-dodecanoyl-ACP + NAD+  (cytosol)
   Genes: OK5_RS07630

19. 11-methyl-dodecanoyl-ACPmalonyl-[acyl-carrier-protein] C-acyltransferase (decarboxylating), EC 2.3.1.41
   11-methyl-dodecanoyl-ACP + H+ + Malonyl-[acyl-carrier protein] → 13-methyl-3-oxo-tetra-decanoyl-ACP + acyl carrier protein + CO2  (cytosol)
   Genes: OK5_RS17305 and OK5_RS17285

20. 13-methyl-3-oxo-tetra-decanoyl-ACPNADP+ oxidoreductase, EC 1.1.1.100
   13-methyl-3-oxo-tetra-decanoyl-ACP + H+ + NADPH ⇌ 13-methyl-3-hydroxy-tetra-decanoyl-ACP + NADP+  (cytosol)
   Genes: OK5_RS14035 or OK5_RS17300

21. 13-methyl-3-hydroxy-tetra-decanoyl-ACP hydro-lyase, EC 4.2.1.59
   13-methyl-3-hydroxy-tetra-decanoyl-ACP → 13-methyl-trans-tetra-dec-2-enoyl-ACP + H2O  (cytosol)

22. 13-methyl-trans-tetra-dec-2-enoyl-ACPNAD+ oxidoreductase (A-specific), EC 1.3.1.9
   13-methyl-trans-tetra-dec-2-enoyl-ACP + H+ + NADH → 13-methyl-tetra-decanoyl-ACP + NAD+  (cytosol)
   Genes: OK5_RS07630

23. 13-methyl-tetra-decanoyl-ACPmalonyl-[acyl-carrier-protein] C-acyltransferase (decarboxylating), EC 2.3.1.41
   13-methyl-tetra-decanoyl-ACP + H+ + Malonyl-[acyl-carrier protein] → 15-methyl-3-oxo-hexa-decanoyl-ACP + acyl carrier protein + CO2  (cytosol)
   Genes: OK5_RS17285 and OK5_RS17305

24. 15-methyl-3-oxo-hexa-decanoyl-ACPNADP+ oxidoreductase, EC 1.1.1.100
   15-methyl-3-oxo-hexa-decanoyl-ACP + H+ + NADPH ⇌ 15-methyl-3-hydroxy-hexa-decanoyl-ACP + NADP+  (cytosol)
   Genes: OK5_RS17300 or OK5_RS14035

25. 15-methyl-3-hydroxy-hexa-decanoyl-ACP hydro-lyase, EC 4.2.1.59
   15-methyl-3-hydroxy-hexa-decanoyl-ACP → 15-methyl-trans-hexa-dec-2-enoyl-ACP + H2O  (cytosol)

26. 15-methyl-trans-hexa-dec-2-enoyl-ACPNAD+ oxidoreductase (A-specific), EC 1.3.1.9
   15-methyl-trans-hexa-dec-2-enoyl-ACP + H+ + NADH → 15-methyl-hexa-decanoyl-ACP + NAD+  (cytosol)
   Genes: OK5_RS07630

27. 4-methyl-3-oxo-hexanoyl-ACPmalonyl-[acyl-carrier-protein] C-acyltransferase (decarboxylating), EC 2.3.1.41
   2-methylbutanoyl-ACP,2-methylbutyryl-ACP + H+ + Malonyl-[acyl-carrier protein] → 4-methyl-3-oxo-hexanoyl-ACP + acyl carrier protein + CO2  (cytosol)
   Genes: OK5_RS17285 and OK5_RS17305

28. 4-methyl-3-oxo-hexanoyl-ACPNADP+ oxidoreductase, EC 1.1.1.100
   4-methyl-3-oxo-hexanoyl-ACP + H+ + NADPH ⇌ 4-methyl-3-hydroxy-hexanoyl-ACP + NADP+  (cytosol)
   Genes: OK5_RS17300 or OK5_RS14035

29. 4-methyl-3-hydroxy-hexanoyl-ACP hydro-lyase, EC 4.2.1.59
   4-methyl-3-hydroxy-hexanoyl-ACP → 4-methyl-trans-hex-2-enoyl-ACP + H2O  (cytosol)

30. 4-methyl-trans-hex-2-enoyl-ACPNAD+ oxidoreductase (A-specific), EC 1.3.1.9
   4-methyl-trans-hex-2-enoyl-ACP + H+ + NADH → 4-methyl-hexanoyl-ACP + NAD+  (cytosol)
   Genes: OK5_RS07630

31. 4-methyl-hexanoyl-ACPmalonyl-[acyl-carrier-protein] C-acyltransferase (decarboxylating), EC 2.3.1.41
   4-methyl-hexanoyl-ACP + H+ + Malonyl-[acyl-carrier protein] → 6-methyl-3-oxo-octanoyl-ACP + acyl carrier protein + CO2  (cytosol)
   Genes: OK5_RS17305 and OK5_RS17285

32. 6-methyl-3-oxo-octanoyl-ACPNADP+ oxidoreductase, EC 1.1.1.100
   6-methyl-3-oxo-octanoyl-ACP + H+ + NADPH ⇌ 6-methyl-3-hydroxy-octanoyl-ACP + NADP+  (cytosol)
   Genes: OK5_RS17300 or OK5_RS14035

33. 6-methyl-3-hydroxy-octanoyl-ACP hydro-lyase, EC 4.2.1.59
   6-methyl-3-hydroxy-octanoyl-ACP → 6-methyl-trans-oct-2-enoyl-ACP + H2O  (cytosol)

34. 6-methyl-trans-oct-2-enoyl-ACPNAD+ oxidoreductase (A-specific), EC 1.3.1.9
   6-methyl-trans-oct-2-enoyl-ACP + H+ + NADH → 6-methyl-octanoyl-ACP + NAD+  (cytosol)
   Genes: OK5_RS07630

35. 6-methyl-octanoyl-ACPmalonyl-[acyl-carrier-protein] C-acyltransferase (decarboxylating), EC 2.3.1.41
   6-methyl-octanoyl-ACP + H+ + Malonyl-[acyl-carrier protein] → 8-methyl-3-oxo-decanoyl-ACP + acyl carrier protein + CO2  (cytosol)
   Genes: OK5_RS17305 and OK5_RS17285

36. 8-methyl-3-oxo-decanoyl-ACPNADP+ oxidoreductase, EC 1.1.1.100
   8-methyl-3-oxo-decanoyl-ACP + H+ + NADPH ⇌ 8-methyl-3-hydroxy-decanoyl-ACP + NADP+  (cytosol)
   Genes: OK5_RS14035 or OK5_RS17300

37. 8-methyl-3-hydroxy-decanoyl-ACP hydro-lyase, EC 4.2.1.59
   8-methyl-3-hydroxy-decanoyl-ACP → 8-methyl-trans-dec-2-enoyl-ACP + H2O  (cytosol)

38. 8-methyl-trans-dec-2-enoyl-ACPNAD+ oxidoreductase (A-specific), EC 1.3.1.9
   8-methyl-trans-dec-2-enoyl-ACP + H+ + NADH → 8-methyl-decanoyl-ACP + NAD+  (cytosol)
   Genes: OK5_RS07630

39. 8-methyl-decanoyl-ACPmalonyl-[acyl-carrier-protein] C-acyltransferase (decarboxylating), EC 2.3.1.41
   8-methyl-decanoyl-ACP + H+ + Malonyl-[acyl-carrier protein] → 10-methyl-3-oxo-dodecanoyl-ACP + acyl carrier protein + CO2  (cytosol)
   Genes: OK5_RS17285 and OK5_RS17305

40. 10-methyl-3-oxo-dodecanoyl-ACPNADP+ oxidoreductase, EC 1.1.1.100
   10-methyl-3-oxo-dodecanoyl-ACP + H+ + NADPH ⇌ 10-methyl-3-hydroxy-dodecanoyl-ACP + NADP+  (cytosol)
   Genes: OK5_RS17300 or OK5_RS14035

41. 10-methyl-3-hydroxy-dodecanoyl-ACP hydro-lyase, EC 4.2.1.59
   10-methyl-3-hydroxy-dodecanoyl-ACP → 10-methyl-trans-dodec-2-enoyl-ACP + H2O  (cytosol)

42. 10-methyl-trans-dodec-2-enoyl-ACPNAD+ oxidoreductase (A-specific), EC 1.3.1.9
   10-methyl-trans-dodec-2-enoyl-ACP + H+ + NADH → 10-methyl-dodecanoyl-ACP + NAD+  (cytosol)
   Genes: OK5_RS07630

43. 10-methyl-dodecanoyl-ACPmalonyl-[acyl-carrier-protein] C-acyltransferase (decarboxylating), EC 2.3.1.41
   10-methyl-dodecanoyl-ACP + H+ + Malonyl-[acyl-carrier protein] → 12-methyl-3-oxo-tetra-decanoyl-ACP + acyl carrier protein + CO2  (cytosol)
   Genes: OK5_RS17305 and OK5_RS17285

44. 12-methyl-3-oxo-tetra-decanoyl-ACPNADP+ oxidoreductase, EC 1.1.1.100
   12-methyl-3-oxo-tetra-decanoyl-ACP + H+ + NADPH ⇌ 12-methyl-3-hydroxy-tetra-decanoyl-ACP + NADP+  (cytosol)
   Genes: OK5_RS17300 or OK5_RS14035

45. 12-methyl-3-hydroxy-tetra-decanoyl-ACP hydro-lyase, EC 4.2.1.59
   12-methyl-3-hydroxy-tetra-decanoyl-ACP → 12-methyl-trans-tetra-dec-2-enoyl-ACP + H2O  (cytosol)

46. 12-methyl-trans-tetra-dec-2-enoyl-ACPNAD+ oxidoreductase (A-specific), EC 1.3.1.9
   12-methyl-trans-tetra-dec-2-enoyl-ACP + H+ + NADH → 12-methyl-tetra-decanoyl-ACP + NAD+  (cytosol)
   Genes: OK5_RS07630

47. 12-methyl-tetra-decanoyl-ACPmalonyl-[acyl-carrier-protein] C-acyltransferase (decarboxylating), EC 2.3.1.41
   12-methyl-tetra-decanoyl-ACP + H+ + Malonyl-[acyl-carrier protein] → 14-methyl-3-oxo-hexa-decanoyl-ACP + acyl carrier protein + CO2  (cytosol)
   Genes: OK5_RS17305 and OK5_RS17285

48. 14-methyl-3-oxo-hexa-decanoyl-ACPNADP+ oxidoreductase, EC 1.1.1.100
   14-methyl-3-oxo-hexa-decanoyl-ACP + H+ + NADPH ⇌ 14-methyl-3-hydroxy-hexa-decanoyl-ACP + NADP+  (cytosol)
   Genes: OK5_RS17300 or OK5_RS14035

49. 14-methyl-3-hydroxy-hexa-decanoyl-ACP hydro-lyase, EC 4.2.1.59
   14-methyl-3-hydroxy-hexa-decanoyl-ACP → 14-methyl-trans-hexa-dec-2-enoyl-ACP + H2O  (cytosol)

50. 14-methyl-trans-hexa-dec-2-enoyl-ACPNAD+ oxidoreductase (A-specific), EC 1.3.1.9
   14-methyl-trans-hexa-dec-2-enoyl-ACP + H+ + NADH → 14-methyl-hexa-decanoyl-ACP + NAD+  (cytosol)
   Genes: OK5_RS07630

51. enoyl-[acyl-carrier-protein] reductase (NADH) (n-C10:0), EC 1.3.1.9
   H+ + NADH + trans-Dec-2-enoyl-[acyl-carrier protein] → Decanoyl-ACP (n-C10:0ACP) + NAD+  (cytosol)
   Genes: OK5_RS07630

52. 3-oxoacyl-[acyl-carrier-protein] synthase (n-C12:0), EC 2.3.1.41
   Decanoyl-ACP (n-C10:0ACP) + H+ + Malonyl-[acyl-carrier protein] → 3-Oxododecanoyl-[acyl-carrier protein] + acyl carrier protein + CO2  (cytosol)
   Genes: OK5_RS17305 and OK5_RS17285

53. 3-oxoacyl-[acyl-carrier-protein] reductase (n-C12:0), EC 1.1.1.100
   3-Oxododecanoyl-[acyl-carrier protein] + H+ + NADPH ⇌ (R)-3-Hydroxydodecanoyl-[acyl-carrier protein] + NADP+  (cytosol)
   Genes: OK5_RS17300 or OK5_RS14035

54. 10-methyl-trans-undec-2-enoyl-ACPNAD+ oxidoreductase (A-specific), EC 1.3.1.9
   10-methyl-trans-undec-2-enoyl-ACP + H+ + NADH → 10-methyl-undecanoyl-ACP + NAD+  (cytosol)
   Genes: OK5_RS07630

55. 10-methyl-undecanoyl-ACPmalonyl-[acyl-carrier-protein] C-acyltransferase (decarboxylating), EC 2.3.1.41
   10-methyl-undecanoyl-ACP + H+ + Malonyl-[acyl-carrier protein] → 12-methyl-3-oxo-tridecanoyl-ACP + acyl carrier protein + CO2  (cytosol)
   Genes: OK5_RS17285 and OK5_RS17305

56. 12-methyl-3-oxo-tridecanoyl-ACPNADP+ oxidoreductase, EC 1.1.1.100
   12-methyl-3-oxo-tridecanoyl-ACP + H+ + NADPH ⇌ 12-methyl-3-hydroxy-tridecanoyl-ACP + NADP+  (cytosol)
   Genes: OK5_RS14035 or OK5_RS17300

57. enoyl-[acyl-carrier-protein] reductase (NADH) (n-C12:0), EC 1.3.1.9
   H+ + NADH + trans-Dodec-2-enoyl-[acyl-carrier protein] → Dodecanoyl-ACP (n-C12:0ACP) + NAD+  (cytosol)
   Genes: OK5_RS07630

58. 3-oxoacyl-[acyl-carrier-protein] synthase (n-C14:0), EC 2.3.1.41
   Dodecanoyl-ACP (n-C12:0ACP) + H+ + Malonyl-[acyl-carrier protein] → 3-Oxotetradecanoyl-[acyl-carrier protein] + acyl carrier protein + CO2  (cytosol)
   Genes: OK5_RS17305 and OK5_RS17285

59. 3-oxoacyl-[acyl-carrier-protein] reductase (n-C14:0), EC 1.1.1.100
   3-Oxotetradecanoyl-[acyl-carrier protein] + H+ + NADPH ⇌ (R)-3-Hydroxytetradecanoyl-[acyl-carrier protein] + NADP+  (cytosol)
   Genes: OK5_RS17300 or OK5_RS14035

60. 12-methyl-trans-tridec-2-enoyl-ACPNAD+ oxidoreductase (A-specific), EC 1.3.1.9
   12-methyl-trans-tridec-2-enoyl-ACP + H+ + NADH → 12-methyl-tridecanoyl-ACP + NAD+  (cytosol)
   Genes: OK5_RS07630

61. 12-methyl-tridecanoyl-ACPmalonyl-[acyl-carrier-protein] C-acyltransferase (decarboxylating), EC 2.3.1.41
   12-methyl-tridecanoyl-ACP + H+ + Malonyl-[acyl-carrier protein] → 14-methyl-3-oxo-pentadecanoyl-ACP + acyl carrier protein + CO2  (cytosol)
   Genes: OK5_RS17305 and OK5_RS17285

62. 14-methyl-3-oxo-pentadecanoyl-ACPNADP+ oxidoreductase, EC 1.1.1.100
   14-methyl-3-oxo-pentadecanoyl-ACP + H+ + NADPH ⇌ 14-methyl-3-hydroxy-pentadecanoyl-ACP + NADP+  (cytosol)
   Genes: OK5_RS17300 or OK5_RS14035

63. enoyl-[acyl-carrier-protein] reductase (NADH) (n-C14:0), EC 1.3.1.9
   H+ + NADH + trans-Tetradec-2-enoyl-[acyl-carrier protein] → Myristoyl-ACP (n-C14:0ACP) + NAD+  (cytosol)
   Genes: OK5_RS07630

64. 3-oxoacyl-[acyl-carrier-protein] synthase (n-C16:0), EC 2.3.1.41
   H+ + Malonyl-[acyl-carrier protein] + Myristoyl-ACP (n-C14:0ACP) → 3-Oxohexadecanoyl-[acyl-carrier protein] + acyl carrier protein + CO2  (cytosol)
   Genes: OK5_RS17285 and OK5_RS17305

65. 3-oxoacyl-[acyl-carrier-protein] reductase (n-C16:0), EC 1.1.1.100
   3-Oxohexadecanoyl-[acyl-carrier protein] + H+ + NADPH ⇌ R-3-hydroxypalmitoyl-[acyl-carrier protein] + NADP+  (cytosol)
   Genes: OK5_RS14035 or OK5_RS17300

66. 14-methyl-trans-pentadec-2-enoyl-ACPNAD+ oxidoreductase (A-specific), EC 1.3.1.9
   14-methyl-trans-pentadec-2-enoyl-ACP + H+ + NADH → 14-methyl-pentadecanoyl-ACP + NAD+  (cytosol)
   Genes: OK5_RS07630

67. enoyl-[acyl-carrier-protein] reductase (NADH) (n-C16:0), EC 1.3.1.9
   H+ + NADH + trans-Hexadec-2-enoyl-[acyl-carrier protein] → NAD+ + Palmitoyl-ACP (n-C16:0ACP)  (cytosol)
   Genes: OK5_RS07630

68. 3-oxoacyl-[acyl-carrier-protein] synthase (n-C18:0), EC 2.3.1.41
   H+ + Malonyl-[acyl-carrier protein] + Palmitoyl-ACP (n-C16:0ACP) → 3-Oxooctadecanoyl-[acyl-carrier protein] + acyl carrier protein + CO2  (cytosol)
   Genes: OK5_RS17285 and OK5_RS17305

69. 3-oxoacyl-[acyl-carrier-protein] reductase (n-C18:0), EC 1.1.1.100
   3-Oxooctadecanoyl-[acyl-carrier protein] + H+ + NADPH ⇌ (R)-3-Hydroxyoctadecanoyl-[acyl-carrier protein] + NADP+  (cytosol)
   Genes: OK5_RS17300 or OK5_RS14035

70. enoyl-[acyl-carrier-protein] reductase (NADH) (n-C18:0), EC 1.3.1.9
   H+ + NADH + trans-octadec-2-enoyl-[acyl-carrier protein] → NAD+ + Octadecanoyl-ACP (n-C18:0ACP)  (cytosol)
   Genes: OK5_RS07630

71. enoyl-[acyl-carrier-protein] reductase (NADH) (n-C4:0), EC 1.3.1.9
   But-2-enoyl-[acyl-carrier protein] + H+ + NADH → Butyryl-ACP (n-C4:0ACP) + NAD+  (cytosol)
   Genes: OK5_RS07630

72. 3-oxoacyl-[acyl-carrier-protein] synthase (n-C6:0), EC 2.3.1.41
   Butyryl-ACP (n-C4:0ACP) + H+ + Malonyl-[acyl-carrier protein] → 3-Oxohexanoyl-[acyl-carrier protein] + acyl carrier protein + CO2  (cytosol)
   Genes: OK5_RS17285 and OK5_RS17305

73. 3-oxoacyl-[acyl-carrier-protein] reductase (n-C6:0), EC 1.1.1.100
   3-Oxohexanoyl-[acyl-carrier protein] + H+ + NADPH ⇌ (R)-3-Hydroxyhexanoyl-[acyl-carrier protein] + NADP+  (cytosol)
   Genes: OK5_RS14035 or OK5_RS17300

74. 4-methyl-trans-pent-2-enoyl-ACPNAD+ oxidoreductase (A-specific), EC 1.3.1.9
   4-methyl-trans-pent-2-enoyl-ACP + H+ + NADH → 4-methyl-pentanoyl-ACP + NAD+  (cytosol)
   Genes: OK5_RS07630

75. 4-methyl-pentanoyl-ACPmalonyl-[acyl-carrier-protein] C-acyltransferase (decarboxylating), EC 2.3.1.41
   4-methyl-pentanoyl-ACP + H+ + Malonyl-[acyl-carrier protein] → 6-methyl-3-oxo-heptanoyl-ACP + acyl carrier protein + CO2  (cytosol)
   Genes: OK5_RS17285 and OK5_RS17305

76. 6-methyl-3-oxo-heptanoyl-ACPNADP+ oxidoreductase, EC 1.1.1.100
   6-methyl-3-oxo-heptanoyl-ACP + H+ + NADPH ⇌ 6-methyl-3-hydroxy-heptanoyl-ACP + NADP+  (cytosol)
   Genes: OK5_RS17300 or OK5_RS14035

77. enoyl-[acyl-carrier-protein] reductase (NADH) (n-C6:0), EC 1.3.1.9
   H+ + NADH + trans-Hex-2-enoyl-[acyl-carrier protein] → Hexanoyl-ACP (n-C6:0ACP) + NAD+  (cytosol)
   Genes: OK5_RS07630

78. 3-oxoacyl-[acyl-carrier-protein] synthase (n-C8:0), EC 2.3.1.41
   H+ + Hexanoyl-ACP (n-C6:0ACP) + Malonyl-[acyl-carrier protein] → 3-Oxooctanoyl-[acyl-carrier protein] + acyl carrier protein + CO2  (cytosol)
   Genes: OK5_RS17285 and OK5_RS17305

79. 3-oxoacyl-[acyl-carrier-protein] reductase (n-C8:0), EC 1.1.1.100
   3-Oxooctanoyl-[acyl-carrier protein] + H+ + NADPH ⇌ (R)-3-Hydroxyoctanoyl-[acyl-carrier protein] + NADP+  (cytosol)
   Genes: OK5_RS17300 or OK5_RS14035

80. 6-methyl-trans-hept-2-enoyl-ACPNAD+ oxidoreductase (A-specific), EC 1.3.1.9
   6-methyl-trans-hept-2-enoyl-ACP + H+ + NADH → 6-methyl-heptanoyl-ACP + NAD+  (cytosol)
   Genes: OK5_RS07630

81. 6-methyl-heptanoyl-ACPmalonyl-[acyl-carrier-protein] C-acyltransferase (decarboxylating), EC 2.3.1.41
   6-methyl-heptanoyl-ACP + H+ + Malonyl-[acyl-carrier protein] → 8-methyl-3-oxo-nonanoyl-ACP + acyl carrier protein + CO2  (cytosol)
   Genes: OK5_RS17305 and OK5_RS17285

82. 8-methyl-3-oxo-nonanoyl-ACPNADP+ oxidoreductase, EC 1.1.1.100
   8-methyl-3-oxo-nonanoyl-ACP + H+ + NADPH ⇌ 8-methyl-3-hydroxy-nonanoyl-ACP + NADP+  (cytosol)
   Genes: OK5_RS17300 or OK5_RS14035

83. enoyl-[acyl-carrier-protein] reductase (NADH) (n-C8:0), EC 1.3.1.9
   H+ + NADH + trans-Oct-2-enoyl-[acyl-carrier protein] → NAD+ + Octanoyl-ACP (n-C8:0ACP)  (cytosol)
   Genes: OK5_RS07630

84. 3-oxoacyl-[acyl-carrier-protein] synthase (n-C10:0), EC 2.3.1.41
   H+ + Malonyl-[acyl-carrier protein] + Octanoyl-ACP (n-C8:0ACP) → 3-Oxodecanoyl-[acyl-carrier protein] + acyl carrier protein + CO2  (cytosol)
   Genes: OK5_RS17285 and OK5_RS17305

85. 3-oxoacyl-[acyl-carrier-protein] reductase (n-C10:0), EC 1.1.1.100
   3-Oxodecanoyl-[acyl-carrier protein] + H+ + NADPH ⇌ (R)-3-Hydroxydecanoyl-[acyl-carrier protein] + NADP+  (cytosol)
   Genes: OK5_RS17300 or OK5_RS14035

86. 8-methyl-trans-non-2-enoyl-ACPNAD+ oxidoreductase (A-specific), EC 1.3.1.9
   8-methyl-trans-non-2-enoyl-ACP + H+ + NADH → 8-methyl-nonanoyl-ACP + NAD+  (cytosol)
   Genes: OK5_RS07630

87. 8-methyl-nonanoyl-ACPmalonyl-[acyl-carrier-protein] C-acyltransferase (decarboxylating), EC 2.3.1.41
   8-methyl-nonanoyl-ACP + H+ + Malonyl-[acyl-carrier protein] → 10-methyl-3-oxo-undecanoyl-ACP + acyl carrier protein + CO2  (cytosol)
   Genes: OK5_RS17305 and OK5_RS17285

88. 10-methyl-3-oxo-undecanoyl-ACPNADP+ oxidoreductase, EC 1.1.1.100
   10-methyl-3-oxo-undecanoyl-ACP + H+ + NADPH ⇌ 10-methyl-3-hydroxy-undecanoyl-ACP + NADP+  (cytosol)
   Genes: OK5_RS17300 or OK5_RS14035

89. Fatty-Acid- Coenzyme A Ligase (Tetradecanoate), EC 6.2.1.3
   ATP + CoA + tetradecanoate (n-C14:0) → AMP + Diphosphate + Tetradecanoyl-CoA (n-C14:0CoA)  (cytosol)
   Genes: OK5_RS19730 or OK5_RS19725

90. C160 Fatty Acid Activation, EC 6.2.1.3
   ATP + CoA + Hexadecanoate (n-C16:0) → AMP + Palmitoyl-CoA (n-C16:0CoA) + Diphosphate  (cytosol)
   Genes: OK5_RS19725 or OK5_RS19730

91. Fatty-Acid- Coenzyme A Ligase (Hexadecenoate)
   ATP + CoA + Hexadecenoate (n-C16:1) ⇌ AMP + Hexadecenoyl-CoA (n-C16:1CoA) + Diphosphate  (cytosol)
   Genes: OK5_RS19725 or OK5_RS19730

92. C180 Fatty Acid Activation, EC 6.2.1.3
   ATP + CoA + octadecanoate (n-C18:0) → AMP + Diphosphate + Stearoyl-CoA (n-C18:0CoA)  (cytosol)
   Genes: OK5_RS19725 or OK5_RS19730

93. C181 Fatty Acid Activation, EC 6.2.1.3
   ATP + CoA + octadecenoate (n-C18:1) → AMP + Octadecenoyl-CoA (n-C18:1CoA) + Diphosphate  (cytosol)
   Genes: OK5_RS19725 or OK5_RS19730

94. fatty-acid--CoA ligase (ANTEISO15), EC 6.2.1.3
   ATP + CoA + Fatty acid (Anteiso-C15:0) ⇌ fa4coa,Anteiso-C15:0 CoA Anteisopentadecanoyl-CoA + AMP + Diphosphate  (cytosol)
   Genes: OK5_RS19730 or OK5_RS19725

95. fatty-acid--CoA ligase (ANTEISO17), EC 6.2.1.3
   ATP + CoA + Fatty acid (Anteiso-C17:0) ⇌ fa12coa,Anteiso-C17:0 CoA Anteisoheptadecanoyl-CoA + AMP + Diphosphate  (cytosol)
   Genes: OK5_RS19725 or OK5_RS19730

96. fatty-acid--CoA ligase (ISO14), EC 6.2.1.3
   ATP + CoA + Fatty acid (Iso-C14:0) ⇌ AMP + fa1coa,Iso-C14:0 CoA Isotetradecanoyl-CoA + Diphosphate  (cytosol)
   Genes: OK5_RS19725 or OK5_RS19730

97. fatty-acid--CoA ligase (ISO15), EC 6.2.1.3
   ATP + CoA + Fatty acid (Iso-C15:0) ⇌ AMP + fa3coa,Iso-C15:0 CoA Isopentadecanoyl-CoA + Diphosphate  (cytosol)
   Genes: OK5_RS19730 or OK5_RS19725

98. fatty-acid--CoA ligase (ISO16), EC 6.2.1.3
   ATP + CoA + Fatty acid (iso-C16:0) ⇌ AMP + fa6coa,Iso-C16:0 CoA Isohexadecanoyl-CoA + Diphosphate  (cytosol)
   Genes: OK5_RS19730 or OK5_RS19725

99. fatty-acid--CoA ligase (ISO17), EC 6.2.1.3
   ATP + CoA + Fatty acid (Iso-C17:0) ⇌ AMP + fa11coa, Iso-C17:0 CoA Isoheptadecanoyl-CoA + Diphosphate  (cytosol)
   Genes: OK5_RS19725 or OK5_RS19730

100. beta-ketoacyl-ACP synthase, EC 2.3.1.41
   Acetyl-ACP + H+ + Malonyl-[acyl-carrier protein] → acyl carrier protein + Acetoacetyl-ACP + CO2  (cytosol)
   Genes: OK5_RS17285 and OK5_RS17305

101. 3-oxoacyl-[acyl-carrier-protein] reductase (n-C4:0), EC 1.1.1.100
   Acetoacetyl-ACP + H+ + NADPH ⇌ (3R)-3-Hydroxyacyl-[acyl-carrier protein] + NADP+  (cytosol)
   Genes: OK5_RS14035 or OK5_RS17300